871325.0 (lanl/friendlyNets): Methane metabolism
Organism: Bacteroides faecichinchillae
4 reactions and 5 genes.
The model file names no subsystems; reactions are grouped by the subsystem or pathway that their identifiers have in BiGG, VMH, KEGG or MetaCyc, so a group may be only a fragment of its pathway.

reaction | equation | compartment | EC | gene rule | PMID
rxn04791_c0: S-(hydroxymethyl)glutathione synthase | Formaldehyde + GSH <=> S-(Hydroxymethyl)glutathione | cytosol | 4.4.1.22 | - | -
rxn00545_c0: ATP:D-fructose-6-phosphate 1-phosphotransferase | D-fructose-6-phosphate + ATP => D-fructose-1,6-bisphosphate + ADP + H+ | cytosol | 2.7.1.11 | SHF04454.1 or SHF19113.1 | -
rxn00549_c0: D-Fructose-1,6-bisphosphate 1-phosphohydrolase | H2O + D-fructose-1,6-bisphosphate => Phosphate + D-fructose-6-phosphate | cytosol | 3.1.3.11 | SHF45541.1 | -
rxn00786_c0: D-fructose-1,6-bisphosphate D-glyceraldehyde-3-phosphate-lyase (glycerone-phosphate-forming) | D-fructose-1,6-bisphosphate <=> Glycerone-phosphate + Glyceraldehyde3-phosphate | cytosol | 4.1.2.13 | SHF66707.1 or SHF29172.1 | -

Genes: SHF04454.1, SHF19113.1, SHF45541.1, SHF66707.1, SHF29172.1